Biosynthesis of cofactors - Candidatus Enterovibrio altilux
KEGG pathway elux01240
Organism: Candidatus Enterovibrio altilux (Prokaryotes > Bacteria > other Gammaproteobacteria > Enterovibrio)
Derived from the reference map by orthology, which does not show that the pathway is active here.
Class: Pathway map

[Heme biosynthesis, plants and bacteria, glutamate => heme (module M00121, complete in this genome)]
1. L-Glutamate => L-Glutamyl-tRNA(Glu). tRNA(Glu) + L-Glutamate + ATP <=> L-Glutamyl-tRNA(Glu) + Diphosphate + AMP (R05578, EC 6.1.1.17). Catalysed by glutamyl-tRNA synthetase: BTN50_0027.
2. L-Glutamyl-tRNA(Glu) => (S)-4-Amino-5-oxopentanoate. L-Glutamyl-tRNA(Glu) + NADPH + H+ <=> (S)-4-Amino-5-oxopentanoate + tRNA(Glu) + NADP+ (R04109, EC 1.2.1.70). Catalysed by glutamyl-tRNA reductase: BTN50_0198.
3. (S)-4-Amino-5-oxopentanoate => 5-Aminolevulinate. 5-Aminolevulinate <=> (S)-4-Amino-5-oxopentanoate (R02272, EC 5.4.3.8). Catalysed by glutamate-1-semialdehyde 2,1-aminomutase: BTN50_1522.
4. 5-Aminolevulinate => Porphobilinogen. 2 5-Aminolevulinate <=> Porphobilinogen + 2 H2O (R00036, EC 4.2.1.24). Catalysed by porphobilinogen synthase: BTN50_1291.
5. Porphobilinogen => Hydroxymethylbilane. 4 Porphobilinogen + H2O <=> Hydroxymethylbilane + 4 Ammonia (R00084, EC 2.5.1.61). Catalysed by hydroxymethylbilane synthase: BTN50_0733.
6. Hydroxymethylbilane => Uroporphyrinogen III. Hydroxymethylbilane <=> Uroporphyrinogen III + H2O (R03165, EC 4.2.1.75). Catalysed by uroporphyrinogen-III synthase: BTN50_0734.
7. Uroporphyrinogen III => Coproporphyrinogen III. Uroporphyrinogen III <=> Coproporphyrinogen III + 4 CO2 (R03197, EC 4.1.1.37). Catalysed by uroporphyrinogen decarboxylase: BTN50_0850.
8. Coproporphyrinogen III => Protoporphyrinogen IX. Coproporphyrinogen III + Oxygen <=> Protoporphyrinogen IX + 2 CO2 + 2 H2O (R03220, EC 1.3.3.3). Catalysed by coproporphyrinogen III oxidase: BTN50_0797.
9. Protoporphyrinogen IX => Protoporphyrin. Protoporphyrinogen IX + 3 Quinone <=> Protoporphyrin + 3 Hydroquinone (R09489, EC 1.3.5.3). Catalysed by menaquinone-dependent protoporphyrinogen oxidase: BTN50_0884.
10. Protoporphyrin => Heme. Protoporphyrin + Fe2+ <=> Heme + 2 H+ (R00310, EC 4.98.1.1). Catalysed by protoporphyrin/coproporphyrin ferrochelatase: BTN50_0482.

[Ubiquinone biosynthesis, prokaryotes, chorismate (+ polyprenyl-PP) => ubiquinol (module M00117, complete in this genome)]
1. Chorismate <=> 4-Hydroxybenzoate. 4-Hydroxybenzoate + Pyruvate <=> Chorismate (R01302, EC 4.1.3.40). Catalysed by chorismate lyase: BTN50_1899.
2. 4-Hydroxybenzoate + all-trans-Polyprenyl diphosphate => 4-Hydroxy-3-polyprenylbenzoate. all-trans-Polyprenyl diphosphate + 4-Hydroxybenzoate <=> 4-Hydroxy-3-polyprenylbenzoate + Diphosphate (R05000, EC 2.5.1.39). Catalysed by 4-hydroxybenzoate polyprenyltransferase: BTN50_0936.
3. 4-Hydroxy-3-polyprenylbenzoate => 2-Polyprenylphenol. 2-Polyprenylphenol + CO2 <=> 4-Hydroxy-3-polyprenylbenzoate (R04985, EC 4.1.1.98). Catalysed by 4-hydroxy-3-polyprenylbenzoate decarboxylase: BTN50_1132; flavin prenyltransferase: BTN50_0913.
4. 2-Polyprenylphenol => 2-Polyprenyl-6-hydroxyphenol. 2-Polyprenylphenol + NADPH + H+ + Oxygen <=> 2-Polyprenyl-6-hydroxyphenol + NADP+ + H2O (R08768, EC 1.14.13.240). Catalysed by 2-polyprenylphenol 6-hydroxylase: BTN50_0260.
5. 2-Polyprenyl-6-hydroxyphenol => 2-Polyprenyl-6-methoxyphenol. 2-Polyprenyl-6-hydroxyphenol + S-Adenosyl-L-methionine <=> 2-Polyprenyl-6-methoxyphenol + S-Adenosyl-L-homocysteine (R08769, EC 2.1.1.222). Catalysed by 2-polyprenyl-6-hydroxyphenyl methylase / 3-demethylubiquinone-9 3-methyltransferase: BTN50_1922.
6. 2-Polyprenyl-6-methoxyphenol => 2-Methoxy-6-all-trans-polyprenyl-1,4-benzoquinol. 2-Polyprenyl-6-methoxyphenol + Oxygen <=> 2-Methoxy-6-all-trans-polyprenyl-1,4-benzoquinol + H2O (R12658, EC 1.14.13.-). Catalysed by 2-octaprenyl-6-methoxyphenol hydroxylase: BTN50_0259.
7. 2-Methoxy-6-all-trans-polyprenyl-1,4-benzoquinol => 5-Methoxy-2-methyl-3-(all-trans-polyprenyl)benzene-1,4-diol. S-Adenosyl-L-methionine + 2-Methoxy-6-all-trans-polyprenyl-1,4-benzoquinol <=> S-Adenosyl-L-homocysteine + 5-Methoxy-2-methyl-3-(all-trans-polyprenyl)benzene-1,4-diol (R09737, EC 2.1.1.201). Catalysed by demethylmenaquinone methyltransferase / 2-methoxy-6-polyprenyl-1,4-benzoquinol methylase: BTN50_0777.
8. 5-Methoxy-2-methyl-3-(all-trans-polyprenyl)benzene-1,4-diol => 3-Demethylubiquinol. 5-Methoxy-2-methyl-3-(all-trans-polyprenyl)benzene-1,4-diol + Reduced acceptor + Oxygen <=> 3-Demethylubiquinol + Acceptor + H2O (R12067, EC 1.14.99.60). Catalysed by 3-demethoxyubiquinol 3-hydroxylase: BTN50_0307.
9. 3-Demethylubiquinol => Ubiquinol. S-Adenosyl-L-methionine + 3-Demethylubiquinol <=> S-Adenosyl-L-homocysteine + Ubiquinol (R12657, EC 2.1.1.64). Catalysed by 2-polyprenyl-6-hydroxyphenyl methylase / 3-demethylubiquinone-9 3-methyltransferase: BTN50_1922.

[De novo pyrimidine biosynthesis, glutamine (+ PRPP) => UMP (module M00051, complete in this genome)]
1. L-Glutamine => Carbamoyl phosphate. 2 ATP + L-Glutamine + HCO3- + H2O <=> 2 ADP + Orthophosphate + L-Glutamate + Carbamoyl phosphate (R00575, EC 6.3.5.5). Catalysed by carbamoyl-phosphate synthase large subunit: BTN50_1433; carbamoyl-phosphate synthase small subunit: BTN50_1434.
2. Carbamoyl phosphate => N-Carbamoyl-L-aspartate. Carbamoyl phosphate + L-Aspartate <=> Orthophosphate + N-Carbamoyl-L-aspartate (R01397, EC 2.1.3.2). Catalysed by aspartate carbamoyltransferase catalytic subunit: BTN50_0375; aspartate carbamoyltransferase regulatory subunit: BTN50_0376.
3. N-Carbamoyl-L-aspartate => (S)-Dihydroorotate. (S)-Dihydroorotate + H2O <=> N-Carbamoyl-L-aspartate (R01993, EC 3.5.2.3). Catalysed by dihydroorotase: BTN50_1841.
4. (S)-Dihydroorotate => Orotate. (S)-Dihydroorotate + Quinone <=> Orotate + Hydroquinone (R01868, EC 1.3.5.2). Catalysed by dihydroorotate dehydrogenase: BTN50_0130.
5. Orotate + 5-Phospho-alpha-D-ribose 1-diphosphate => Orotidine 5'-phosphate. Orotidine 5'-phosphate + Diphosphate <=> Orotate + 5-Phospho-alpha-D-ribose 1-diphosphate (R01870, EC 2.4.2.10). Catalysed by orotate phosphoribosyltransferase: BTN50_0844.
6. Orotidine 5'-phosphate => UMP. Orotidine 5'-phosphate <=> UMP + CO2 (R00965, EC 4.1.1.23). Catalysed by orotidine-5'-phosphate decarboxylase: BTN50_1938.

[NAD biosynthesis, aspartate => quinolinate => NAD (module M00115, complete in this genome)]
1. L-Aspartate => Iminoaspartate. L-Aspartate + Oxygen <=> Iminoaspartate + Hydrogen peroxide (R00481, EC 1.4.3.16). Catalysed by L-aspartate oxidase: BTN50_1191.
2. Iminoaspartate => Quinolinate. Quinolinate + 2 H2O + Orthophosphate <=> Iminoaspartate + Glycerone phosphate (R04292, EC 2.5.1.72). Catalysed by quinolinate synthase: BTN50_2015.
3. Quinolinate => Nicotinate D-ribonucleotide. Nicotinate D-ribonucleotide + Diphosphate + CO2 <=> Quinolinate + 5-Phospho-alpha-D-ribose 1-diphosphate (R03348, EC 2.4.2.19). Catalysed by nicotinate-nucleotide pyrophosphorylase (carboxylating): BTN50_0427.
4. Nicotinate D-ribonucleotide => Deamino-NAD+. ATP + Nicotinate D-ribonucleotide <=> Diphosphate + Deamino-NAD+ (R03005, EC 2.7.7.18). Catalysed by nicotinate-nucleotide adenylyltransferase: BTN50_1686.
5. Deamino-NAD+ => NAD+. ATP + Deamino-NAD+ + Ammonia <=> AMP + Diphosphate + NAD+ (R00189, EC 6.3.1.5). Catalysed by NAD+ synthase: BTN50_1666.

[Lipoic acid biosynthesis, plants and bacteria, octanoyl-ACP => dihydrolipoyl-E2/H (module M00881, complete in this genome)]
1. Octanoyl-[acp] => [Lipoyl-carrier protein E2]-N6-octanoyl-L-lysine. Octanoyl-[acp] + Lipoyl-carrier protein E2 <=> [Lipoyl-carrier protein E2]-N6-octanoyl-L-lysine + Acyl-carrier protein (R12427, EC 2.3.1.181). Catalysed by lipoyl(octanoyl) transferase: BTN50_1409.
2. [Lipoyl-carrier protein E2]-N6-octanoyl-L-lysine => Enzyme N6-(dihydrolipoyl)lysine. [Lipoyl-carrier protein E2]-N6-octanoyl-L-lysine + [Fe-S] cluster scaffold protein carrying a [4Fe-4S]2+ cluster + 2 S-Adenosyl-L-methionine + 2 Reduced [2Fe-2S] ferredoxin + 8 H+ <=> Enzyme N6-(dihydrolipoyl)lysine + [Fe-S] cluster scaffold protein + 2 Hydrogen sulfide + 4 Fe2+ + 2 L-Methionine + 2 5'-Deoxyadenosine + 2 Oxidized [2Fe-2S] ferredoxin (R12423, EC 2.8.1.8). Catalysed by lipoyl synthase: BTN50_1410.
3. From the substrate of step 1: Octanoyl-[acp] => [Glycine cleavage system H]-N6-octanoyl-L-lysine. Octanoyl-[acp] + Glycine cleavage system H <=> [Glycine cleavage system H]-N6-octanoyl-L-lysine + Acyl-carrier protein (R12428, EC 2.3.1.181). Catalysed by lipoyl(octanoyl) transferase: BTN50_1409.
4. [Glycine cleavage system H]-N6-octanoyl-L-lysine => Dihydrolipoylprotein. [Glycine cleavage system H]-N6-octanoyl-L-lysine + [Fe-S] cluster scaffold protein carrying a [4Fe-4S]2+ cluster + 2 S-Adenosyl-L-methionine + 2 Reduced [2Fe-2S] ferredoxin + 8 H+ <=> Dihydrolipoylprotein + [Fe-S] cluster scaffold protein + 2 Hydrogen sulfide + 4 Fe2+ + 2 L-Methionine + 2 5'-Deoxyadenosine + 2 Oxidized [2Fe-2S] ferredoxin (R12424, EC 2.8.1.8). Catalysed by lipoyl synthase: BTN50_1410.

[Glutathione biosynthesis, glutamate => glutathione (module M00118, complete in this genome)]
1. L-Glutamate => gamma-L-Glutamyl-L-cysteine. ATP + L-Glutamate + L-Cysteine <=> ADP + Orthophosphate + gamma-L-Glutamyl-L-cysteine (R00894, EC 6.3.2.2). Catalysed by glutamate---cysteine ligase: BTN50_1497.
2. gamma-L-Glutamyl-L-cysteine => Glutathione. ATP + gamma-L-Glutamyl-L-cysteine + Glycine <=> ADP + Orthophosphate + Glutathione (R00497, EC 6.3.2.3). Catalysed by glutathione synthase: BTN50_0398.

[Riboflavin biosynthesis, plants and bacteria, GTP => riboflavin/FMN/FAD (module M00125, partly present)]
1. GTP => 2,5-Diamino-6-(5-phospho-D-ribosylamino)pyrimidin-4(3H)-one. GTP + 4 H2O <=> Formate + 2,5-Diamino-6-(5-phospho-D-ribosylamino)pyrimidin-4(3H)-one + 2 Orthophosphate (R00425, EC 3.5.4.25). Catalysed by GTP cyclohydrolase II: BTN50_0073; 3,4-dihydroxy 2-butanone 4-phosphate synthase / GTP cyclohydrolase II: BTN50_0149.
2. 2,5-Diamino-6-(5-phospho-D-ribosylamino)pyrimidin-4(3H)-one => 5-Amino-6-(5'-phosphoribosylamino)uracil. 2,5-Diamino-6-(5-phospho-D-ribosylamino)pyrimidin-4(3H)-one + H2O <=> 5-Amino-6-(5'-phosphoribosylamino)uracil + Ammonia (R03459, EC 3.5.4.26). Catalysed by diaminohydroxyphosphoribosylaminopyrimidine deaminase / 5-amino-6-(5-phosphoribosylamino)uracil reductase: BTN50_0147.
3. 5-Amino-6-(5'-phosphoribosylamino)uracil => 5-Amino-6-(5'-phospho-D-ribitylamino)uracil. 5-Amino-6-(5'-phospho-D-ribitylamino)uracil + NADP+ <=> 5-Amino-6-(5'-phosphoribosylamino)uracil + NADPH + H+ (R03458, EC 1.1.1.193). Catalysed by diaminohydroxyphosphoribosylaminopyrimidine deaminase / 5-amino-6-(5-phosphoribosylamino)uracil reductase: BTN50_0147.
4. 5-Amino-6-(5'-phospho-D-ribitylamino)uracil => 5-Amino-6-(1-D-ribitylamino)uracil. Reaction R07280. No gene is listed for this step.
5. New starting compound: D-Ribulose 5-phosphate => L-3,4-Dihydroxybutan-2-one 4-phosphate. D-Ribulose 5-phosphate <=> L-3,4-Dihydroxybutan-2-one 4-phosphate + Formate (R07281, EC 4.1.99.12). Catalysed by 3,4-dihydroxy 2-butanone 4-phosphate synthase / GTP cyclohydrolase II: BTN50_0149.
6. 5-Amino-6-(1-D-ribitylamino)uracil + L-3,4-Dihydroxybutan-2-one 4-phosphate => 6,7-Dimethyl-8-(D-ribityl)lumazine. 5-Amino-6-(1-D-ribitylamino)uracil + L-3,4-Dihydroxybutan-2-one 4-phosphate <=> 6,7-Dimethyl-8-(D-ribityl)lumazine + 2 H2O + Orthophosphate (R04457, EC 2.5.1.78). Catalysed by 6,7-dimethyl-8-ribityllumazine synthase: BTN50_0151.
7. 6,7-Dimethyl-8-(D-ribityl)lumazine => Riboflavin. 2 6,7-Dimethyl-8-(D-ribityl)lumazine <=> Riboflavin + 5-Amino-6-(1-D-ribitylamino)uracil (R00066, EC 2.5.1.9). Catalysed by riboflavin synthase: BTN50_1741, BTN50_1900.
8. Riboflavin => FMN. ATP + Riboflavin <=> ADP + FMN (R00549, EC 2.7.1.26). Catalysed by riboflavin kinase / FMN adenylyltransferase: BTN50_0418.
9. FMN => FAD. ATP + FMN <=> Diphosphate + FAD (R00161, EC 2.7.7.2). Catalysed by riboflavin kinase / FMN adenylyltransferase: BTN50_0418.

[Menaquinone biosynthesis, chorismate (+ polyprenyl-PP) => menaquinol (module M00116, partly present)]
1. Chorismate <=> Isochorismate (R01717, EC 5.4.4.2). Catalysed by menaquinone-specific isochorismate synthase: BTN50_1474.
2. Isochorismate => 2-Succinyl-5-enolpyruvyl-6-hydroxy-3-cyclohexene-1-carboxylate. Isochorismate + 2-Oxoglutarate <=> 2-Succinyl-5-enolpyruvyl-6-hydroxy-3-cyclohexene-1-carboxylate + CO2 (R08165, EC 2.2.1.9). Catalysed by 2-succinyl-5-enolpyruvyl-6-hydroxy-3-cyclohexene-1-carboxylate synthase: BTN50_1473.
3. 2-Succinyl-5-enolpyruvyl-6-hydroxy-3-cyclohexene-1-carboxylate => (1R,6R)-6-Hydroxy-2-succinylcyclohexa-2,4-diene-1-carboxylate. Reaction R08166. No gene is listed for this step.
4. (1R,6R)-6-Hydroxy-2-succinylcyclohexa-2,4-diene-1-carboxylate => 2-Succinylbenzoate. 2-Succinylbenzoate + H2O <=> (1R,6R)-6-Hydroxy-2-succinylcyclohexa-2,4-diene-1-carboxylate (R04031, EC 4.2.1.113). Catalysed by o-succinylbenzoate synthase: BTN50_1458.
5. 2-Succinylbenzoate => 2-Succinylbenzoyl-CoA. ATP + 2-Succinylbenzoate + CoA <=> AMP + Diphosphate + 2-Succinylbenzoyl-CoA (R04030, EC 6.2.1.26). Catalysed by o-succinylbenzoate---CoA ligase: BTN50_1459.
6. 2-Succinylbenzoyl-CoA => 1,4-Dihydroxy-2-naphthoyl-CoA. 2-Succinylbenzoyl-CoA <=> 1,4-Dihydroxy-2-naphthoyl-CoA + H2O (R07263, EC 4.1.3.36). Catalysed by naphthoate synthase: BTN50_1457.
7. 1,4-Dihydroxy-2-naphthoyl-CoA => 1,4-Dihydroxy-2-naphthoate. Reaction R07262. No gene is listed for this step.
8. 1,4-Dihydroxy-2-naphthoate + all-trans-Polyprenyl diphosphate => Demethylmenaquinol. all-trans-Polyprenyl diphosphate + 1,4-Dihydroxy-2-naphthoate <=> Demethylmenaquinol + Diphosphate + CO2 (R10757, EC 2.5.1.74). Catalysed by 1,4-dihydroxy-2-naphthoate polyprenyltransferase: BTN50_1041.
9. Demethylmenaquinol => Menaquinol. Demethylmenaquinol + S-Adenosyl-L-methionine <=> Menaquinol + S-Adenosyl-L-homocysteine (R09736, EC 2.1.1.163). Catalysed by demethylmenaquinone methyltransferase / 2-methoxy-6-polyprenyl-1,4-benzoquinol methylase: BTN50_0777.

[Tetrahydrofolate biosynthesis, mediated by ribA and trpF, GTP => THF (module M00840, partly present)]
1. GTP => 2,5-Diamino-6-(5-phospho-D-ribosylamino)pyrimidin-4(3H)-one. Reaction R00425 (BTN50_0073, BTN50_0149), as in step 1 of module M00125.
2. 2,5-Diamino-6-(5-phospho-D-ribosylamino)pyrimidin-4(3H)-one => Dihydroneopterin phosphate. Reaction R11072. No gene is listed for this step.
3. Dihydroneopterin phosphate => 7,8-Dihydroneopterin. Reaction R04621. No gene is listed for this step.
4. 7,8-Dihydroneopterin => 6-(Hydroxymethyl)-7,8-dihydropterin. 7,8-Dihydroneopterin <=> Glycolaldehyde + 6-(Hydroxymethyl)-7,8-dihydropterin (R03504, EC 4.1.2.25). Catalysed by 7,8-dihydroneopterin aldolase/epimerase/oxygenase: BTN50_1236.
5. 6-(Hydroxymethyl)-7,8-dihydropterin => 6-Hydroxymethyl-7,8-dihydropterin diphosphate. ATP + 6-(Hydroxymethyl)-7,8-dihydropterin <=> AMP + 6-Hydroxymethyl-7,8-dihydropterin diphosphate (R03503, EC 2.7.6.3). Catalysed by 2-amino-4-hydroxy-6-hydroxymethyldihydropteridine diphosphokinase: BTN50_0727.
6. From the product of step 4: 6-(Hydroxymethyl)-7,8-dihydropterin => Dihydropteroate. 6-(Hydroxymethyl)-7,8-dihydropterin + 4-Aminobenzoate <=> Dihydropteroate + H2O (R03066, EC 2.5.1.15). Catalysed by dihydropteroate synthase: BTN50_1865.
7. From the product of step 5: 6-Hydroxymethyl-7,8-dihydropterin diphosphate => Dihydropteroate. 6-Hydroxymethyl-7,8-dihydropterin diphosphate + 4-Aminobenzoate <=> Diphosphate + Dihydropteroate (R03067, EC 2.5.1.15). Catalysed by dihydropteroate synthase: BTN50_1865.
8. Dihydropteroate => Dihydrofolate. ATP + Dihydropteroate + L-Glutamate <=> ADP + Orthophosphate + Dihydrofolate (R02237, EC 6.3.2.12, 6.3.2.17). Catalysed by dihydrofolate synthase / folylpolyglutamate synthase: BTN50_0590.
9. Dihydrofolate <=> Tetrahydrofolate. Tetrahydrofolate + NAD+ <=> Dihydrofolate + NADH + H+ (R00936, EC 1.5.1.3). Catalysed by dihydrofolate reductase: BTN50_1189. Alternatively: Tetrahydrofolate + NADP+ <=> Dihydrofolate + NADPH + H+ (R00939, EC 1.5.1.3). Catalysed by dihydrofolate reductase: BTN50_1189.

[Pimeloyl-ACP biosynthesis, BioC-BioH pathway, malonyl-ACP => pimeloyl-ACP (module M00572, partly present)]
1. Malonyl-[acyl-carrier protein] => Malonyl-[acp] methyl ester. Reaction R09543. No gene is listed for this step.
2. Malonyl-[acp] methyl ester => 3-Ketoglutaryl-[acp] methyl ester. Malonyl-[acp] methyl ester + Malonyl-[acyl-carrier protein] <=> 3-Ketoglutaryl-[acp] methyl ester + CO2 + Acyl-carrier protein (R10115, EC 2.3.1.41). Catalysed by 3-oxoacyl-[acyl-carrier-protein] synthase I: BTN50_0626.
3. 3-Ketoglutaryl-[acp] methyl ester => 3-Hydroxyglutaryl-[acp] methyl ester. 3-Ketoglutaryl-[acp] methyl ester + NADPH + H+ <=> 3-Hydroxyglutaryl-[acp] methyl ester + NADP+ (R10116, EC 1.1.1.100). Catalysed by 3-oxoacyl-[acyl-carrier protein] reductase: BTN50_2079.
4. 3-Hydroxyglutaryl-[acp] methyl ester => Enoylglutaryl-[acp] methyl ester. 3-Hydroxyglutaryl-[acp] methyl ester <=> Enoylglutaryl-[acp] methyl ester + H2O (R10117, EC 4.2.1.59). Catalysed by 3-hydroxyacyl-[acyl-carrier-protein] dehydratase: BTN50_1503.
5. Enoylglutaryl-[acp] methyl ester => Glutaryl-[acp] methyl ester. Reaction R10118. No gene is listed for this step.
6. Glutaryl-[acp] methyl ester => 3-Ketopimeloyl-[acp] methyl ester. Glutaryl-[acp] methyl ester + Malonyl-[acyl-carrier protein] <=> 3-Ketopimeloyl-[acp] methyl ester + CO2 + Acyl-carrier protein (R10119, EC 2.3.1.41). Catalysed by 3-oxoacyl-[acyl-carrier-protein] synthase I: BTN50_0626.
7. 3-Ketopimeloyl-[acp] methyl ester => 3-Hydroxypimeloyl-[acp] methyl ester. 3-Ketopimeloyl-[acp] methyl ester + NADPH + H+ <=> 3-Hydroxypimeloyl-[acp] methyl ester + NADP+ (R10120, EC 1.1.1.100). Catalysed by 3-oxoacyl-[acyl-carrier protein] reductase: BTN50_2079.
8. 3-Hydroxypimeloyl-[acp] methyl ester => Enoylpimeloyl-[acp] methyl ester. 3-Hydroxypimeloyl-[acp] methyl ester <=> Enoylpimeloyl-[acp] methyl ester + H2O (R10121, EC 4.2.1.59). Catalysed by 3-hydroxyacyl-[acyl-carrier-protein] dehydratase: BTN50_1503.
9. Enoylpimeloyl-[acp] methyl ester => Pimeloyl-[acyl-carrier protein] methyl ester. Reaction R10122. No gene is listed for this step.
10. Pimeloyl-[acyl-carrier protein] methyl ester => Pimeloyl-[acyl-carrier protein]. Reaction R09725. No gene is listed for this step.

[Pyridoxal phosphate biosynthesis, erythrose-4P => pyridoxal-P (module M00124, partly present)]
1. D-Erythrose 4-phosphate <=> 4-Phospho-D-erythronate. Reaction R01825. No gene is listed for this step.
2. 4-Phospho-D-erythronate <=> 2-Oxo-3-hydroxy-4-phosphobutanoate. Reaction R04210. No gene is listed for this step.
3. 2-Oxo-3-hydroxy-4-phosphobutanoate <=> O-Phospho-4-hydroxy-L-threonine. O-Phospho-4-hydroxy-L-threonine + 2-Oxoglutarate <=> 2-Oxo-3-hydroxy-4-phosphobutanoate + L-Glutamate (R05085, EC 2.6.1.52). Catalysed by phosphoserine aminotransferase: BTN50_1480.
4. O-Phospho-4-hydroxy-L-threonine => 2-Amino-3-oxo-4-phosphonooxybutyrate. O-Phospho-4-hydroxy-L-threonine + NAD+ <=> 2-Amino-3-oxo-4-phosphonooxybutyrate + NADH + H+ (R05681, EC 1.1.1.262). Catalysed by 4-hydroxythreonine-4-phosphate dehydrogenase: BTN50_1185.
5. 2-Amino-3-oxo-4-phosphonooxybutyrate => 3-Amino-2-oxopropyl phosphate. 2-Amino-3-oxo-4-phosphonooxybutyrate <=> 3-Amino-2-oxopropyl phosphate + CO2 (R07406, EC 1.1.1.262). Catalysed by 4-hydroxythreonine-4-phosphate dehydrogenase: BTN50_1185.
6. 3-Amino-2-oxopropyl phosphate => Pyridoxine phosphate. 3-Amino-2-oxopropyl phosphate + 1-Deoxy-D-xylulose 5-phosphate <=> Pyridoxine phosphate + Orthophosphate + 2 H2O (R05838, EC 2.6.99.2). Catalysed by pyridoxine 5-phosphate synthase: BTN50_0600.
7. Pyridoxine phosphate => Pyridoxal phosphate. Pyridoxine phosphate + Oxygen <=> Hydrogen peroxide + Pyridoxal phosphate (R00278, EC 1.4.3.5). Catalysed by pyridoxamine 5'-phosphate oxidase: BTN50_0344.

[Adenine ribonucleotide biosynthesis, IMP => ADP,ATP (module M00049, partly present)]
1. IMP => N6-(1,2-Dicarboxyethyl)-AMP. GTP + IMP + L-Aspartate <=> GDP + Orthophosphate + N6-(1,2-Dicarboxyethyl)-AMP (R01135, EC 6.3.4.4). Catalysed by adenylosuccinate synthase: BTN50_0960.
2. N6-(1,2-Dicarboxyethyl)-AMP => AMP. N6-(1,2-Dicarboxyethyl)-AMP <=> Fumarate + AMP (R01083, EC 4.3.2.2). Catalysed by adenylosuccinate lyase: BTN50_0405.
3. AMP => ADP. ATP + AMP <=> 2 ADP (R00127, EC 2.7.4.3). Catalysed by adenylate kinase: BTN50_0615.
4. ADP => ATP. Reaction R00331. No gene is listed for this step.

[Pyrimidine ribonucleotide biosynthesis, UMP => UDP/UTP,CDP/CTP (module M00052, partly present)]
1. UMP <=> UDP. ATP + UMP <=> ADP + UDP (R00158, EC 2.7.4.22). Catalysed by uridylate kinase: BTN50_1512.
2. UDP <=> UTP. Reaction R00156. No gene is listed for this step.
3. UTP => CTP. ATP + UTP + Ammonia <=> ADP + Orthophosphate + CTP (R00571, EC 6.3.4.2). Catalysed by CTP synthase: BTN50_0293. Alternatively: ATP + UTP + L-Glutamine + H2O <=> ADP + Orthophosphate + CTP + L-Glutamate (R00573, EC 6.3.4.2). Catalysed by CTP synthase: BTN50_0293.
4. CTP <=> CDP. Reaction R00570. No gene is listed for this step.

[C1-unit interconversion, prokaryotes (module M00140, partly present)]
1. Tetrahydrofolate => 5,10-Methylenetetrahydrofolate. 5,10-Methylenetetrahydrofolate + Glycine + H2O <=> Tetrahydrofolate + L-Serine (R00945, EC 2.1.2.1). Catalysed by glycine hydroxymethyltransferase: BTN50_2018.
2. 5,10-Methylenetetrahydrofolate <=> 5,10-Methenyltetrahydrofolate. 5,10-Methylenetetrahydrofolate + NADP+ <=> 5,10-Methenyltetrahydrofolate + NADPH (R01220, EC 1.5.1.5). Catalysed by methylenetetrahydrofolate dehydrogenase (NADP+) / methenyltetrahydrofolate cyclohydrolase: BTN50_0485.
3. 5,10-Methenyltetrahydrofolate <=> 10-Formyltetrahydrofolate. 5,10-Methenyltetrahydrofolate + H2O <=> 10-Formyltetrahydrofolate + H+ (R01655, EC 3.5.4.9). Catalysed by methylenetetrahydrofolate dehydrogenase (NADP+) / methenyltetrahydrofolate cyclohydrolase: BTN50_0485.
4. 10-Formyltetrahydrofolate => Tetrahydrofolate. Reaction R00943. No gene is listed for this step.

[Pantothenate biosynthesis, valine/L-aspartate => pantothenate (module M00119, partly present)]
1. L-Valine <=> 3-Methyl-2-oxobutanoic acid. Reaction R01214. No gene is listed for this step.
2. 3-Methyl-2-oxobutanoic acid => 2-Dehydropantoate. 5,10-Methylenetetrahydrofolate + 3-Methyl-2-oxobutanoic acid + H2O <=> Tetrahydrofolate + 2-Dehydropantoate (R01226, EC 2.1.2.11). Catalysed by 3-methyl-2-oxobutanoate hydroxymethyltransferase: BTN50_0728.
3. 2-Dehydropantoate => (R)-Pantoate. (R)-Pantoate + NADP+ <=> 2-Dehydropantoate + NADPH + H+ (R02472, EC 1.1.1.169). Catalysed by 2-dehydropantoate 2-reductase: BTN50_1831.
4. New starting compound: L-Aspartate => beta-Alanine. Reaction R00489. No gene is listed for this step.
5. (R)-Pantoate + beta-Alanine => Pantothenate. ATP + (R)-Pantoate + beta-Alanine <=> AMP + Diphosphate + Pantothenate (R02473, EC 6.3.2.1). Catalysed by pantoate--beta-alanine ligase: BTN50_0729.

[Further reactions]
* Uroporphyrinogen III => Precorrin 2. 2 S-Adenosyl-L-methionine + Uroporphyrinogen III <=> 2 S-Adenosyl-L-homocysteine + Precorrin 2 (R03194, EC 2.1.1.107). Catalysed by uroporphyrin-III C-methyltransferase: BTN50_0736.
* Adenylyl-[sulfur-carrier protein] => Thiocarboxy-[sulfur-carrier protein]. [Enzyme]-S-sulfanylcysteine + Adenylyl-[sulfur-carrier protein] + Reduced acceptor <=> AMP + Thiocarboxy-[sulfur-carrier protein] + [Enzyme]-cysteine + Acceptor (R07461, EC 2.8.1.4). Catalysed by tRNA uracil 4-sulfurtransferase: BTN50_0077.
* Coproporphyrin III => Fe-coproporphyrin III. Fe-coproporphyrin III + 2 H+ <=> Coproporphyrin III + Fe2+ (R11329, EC 4.99.1.9). Catalysed by protoporphyrin/coproporphyrin ferrochelatase: BTN50_0482.
* D-Glucose 1-phosphate => UDP-glucose. UTP + D-Glucose 1-phosphate <=> Diphosphate + UDP-glucose (R00289, EC 2.7.7.9). Catalysed by UTP--glucose-1-phosphate uridylyltransferase: BTN50_0536.
* D-4'-Phosphopantothenate => (R)-4'-Phosphopantothenoyl-L-cysteine. CTP + D-4'-Phosphopantothenate + L-Cysteine <=> CMP + Diphosphate + (R)-4'-Phosphopantothenoyl-L-cysteine (R04231, EC 6.3.2.5). Catalysed by phosphopantothenoylcysteine decarboxylase / phosphopantothenate---cysteine ligase: BTN50_0864.
* (R)-4'-Phosphopantothenoyl-L-cysteine => Pantetheine 4'-phosphate. (R)-4'-Phosphopantothenoyl-L-cysteine <=> Pantetheine 4'-phosphate + CO2 (R03269, EC 4.1.1.36). Catalysed by phosphopantothenoylcysteine decarboxylase / phosphopantothenate---cysteine ligase: BTN50_0864.
* Pantothenate => D-4'-Phosphopantothenate. ATP + Pantothenate <=> ADP + D-4'-Phosphopantothenate (R03018, EC 2.7.1.33). Catalysed by type I pantothenate kinase: BTN50_1124.
* Dephospho-CoA => CoA. ATP + Dephospho-CoA <=> ADP + CoA (R00130, EC 2.7.1.24). Catalysed by dephospho-CoA kinase: BTN50_0412.
* Chorismate => 4-Amino-4-deoxychorismate. Chorismate + L-Glutamine <=> 4-Amino-4-deoxychorismate + L-Glutamate (R01716, EC 2.6.1.85). Catalysed by para-aminobenzoate synthetase component II: BTN50_0791; para-aminobenzoate synthetase component I: BTN50_0193.
* 4-Amino-4-deoxychorismate => 4-Aminobenzoate. 4-Amino-4-deoxychorismate <=> 4-Aminobenzoate + Pyruvate (R05553, EC 4.1.3.38). Catalysed by 4-amino-4-deoxychorismate lyase: BTN50_2075.
* GTP => 7,8-Dihydroneopterin 3'-triphosphate. GTP + H2O <=> 7,8-Dihydroneopterin 3'-triphosphate + Formate (R00424, EC 3.5.4.16). Catalysed by GTP cyclohydrolase IA: BTN50_1997.
* 7,8-Dihydroneopterin 3'-triphosphate => 6-Pyruvoyltetrahydropterin. 7,8-Dihydroneopterin 3'-triphosphate <=> 6-Pyruvoyltetrahydropterin + Triphosphate (R04286, EC 4.2.3.12). Catalysed by 6-pyruvoyltetrahydropterin/6-carboxytetrahydropterin synthase: BTN50_1858.
* NAD+ => NADP+. ATP + NAD+ <=> ADP + NADP+ (R00104, EC 2.7.1.23). Catalysed by NAD+ kinase: BTN50_1436.
* Dihydrofolate <=> Folate. Dihydrofolate + NAD+ <=> Folate + NADH + H+ (R02235, EC 1.5.1.3). Catalysed by dihydrofolate reductase: BTN50_1189.
* Folate => Tetrahydrofolate. Tetrahydrofolate + 2 NAD+ <=> Folate + 2 NADH + 2 H+ (R00937, EC 1.5.1.3). Catalysed by dihydrofolate reductase: BTN50_1189.
* Tetrahydrofolate <=> THF-L-glutamate. ATP + Tetrahydrofolate + L-Glutamate <=> ADP + Orthophosphate + THF-L-glutamate (R00942, EC 6.3.2.17). Catalysed by dihydrofolate synthase / folylpolyglutamate synthase: BTN50_0590.
* Folate => Tetrahydrofolate. Tetrahydrofolate + 2 NADP+ <=> Folate + 2 NADPH + 2 H+ (R00940, EC 1.5.1.3). Catalysed by dihydrofolate reductase: BTN50_1189.
* Dihydrofolate <=> Folate. Dihydrofolate + NADP+ <=> Folate + NADPH + H+ (R02236, EC 1.5.1.3). Catalysed by dihydrofolate reductase: BTN50_1189.
* Enzyme N6-(dihydrolipoyl)lysine <=> Enzyme N6-(lipoyl)lysine. Enzyme N6-(dihydrolipoyl)lysine + NAD+ <=> Enzyme N6-(lipoyl)lysine + NADH + H+ (R07618, EC 1.8.1.4). Catalysed by dihydrolipoyl dehydrogenase: BTN50_1793.
* L-Methionine => S-Adenosyl-L-methionine. Orthophosphate + Diphosphate + S-Adenosyl-L-methionine <=> ATP + L-Methionine + H2O (R00177, EC 2.5.1.6). Catalysed by S-adenosylmethionine synthetase: BTN50_0465.
* L-Cysteine => [Enzyme]-S-sulfanylcysteine. [Enzyme]-cysteine + L-Cysteine <=> [Enzyme]-S-sulfanylcysteine + L-Alanine (R07460, EC 2.8.1.7). Catalysed by cysteine desulfurase: BTN50_1811.
* 7,8-Dihydrobiopterin => Tetrahydrobiopterin. Tetrahydrobiopterin + NADP+ <=> 7,8-Dihydrobiopterin + NADPH + H+ (R11765, EC 1.5.1.3). Catalysed by dihydrofolate reductase: BTN50_1189.
* THF-polyglutamate <=> THF-polyglutamate. ATP + THF-polyglutamate(n) + L-Glutamate <=> ADP + Orthophosphate + THF-polyglutamate(n+1) (R04241, EC 6.3.2.17). Catalysed by dihydrofolate synthase / folylpolyglutamate synthase: BTN50_0590.

[Modules complete in this genome]
* De novo pyrimidine biosynthesis, glutamine (+ PRPP) => UMP (M00051)
* NAD biosynthesis, aspartate => quinolinate => NAD (M00115)
* Ubiquinone biosynthesis, prokaryotes, chorismate (+ polyprenyl-PP) => ubiquinol (M00117)
* Glutathione biosynthesis, glutamate => glutathione (M00118)
* Heme biosynthesis, plants and bacteria, glutamate => heme (M00121)
* Lipoic acid biosynthesis, plants and bacteria, octanoyl-ACP => dihydrolipoyl-E2/H (M00881)
